One subsystem of Psychrobacter_sp_S18_bc14_testmultiplegenomes (TheMEMOLab/SalmonMicrobialGenomeAtlas_SMGA), a genome-scale metabolic model of an organism or community that the file does not name: 15 reactions and 22 genes.

reaction | equation | compartment | EC | gene rule | PMID
4-Guanidinobutanoate amidinohydrolase | 4-Guanidinobutanoate + H2O <=> 4-Aminobutanoate + Urea | cytosol | - | Psychrobacter_sp._S18_bc14__testmultiplegenomes.RAST.CDS.236 or Psychrobacter_sp._S18_bc14__testmultiplegenomes.RAST.CDS.234 or Psychrobacter_sp._S18_bc14__testmultiplegenomes.RAST.CDS.235 | -
5-deoxyadenosine nuclosidase | 5-Deoxyadenosine + H2O => 5-deoxyribose + Adenine | cytosol | - | - | -
acetylornithine transaminase | N(2)-acetyl-L-ornithine + 2-Oxoglutarate <=> 2-acetamido-5-oxopentanoate + L-glutamate | cytosol | 2.6.1.11 | Psychrobacter_sp._S18_bc14__testmultiplegenomes.RAST.CDS.538 | -
glutamate 5-kinase | ATP + L-glutamate => ADP + L-Glutamate 5-phosphate | cytosol | 2.7.2.11 | Psychrobacter_sp._S18_bc14__testmultiplegenomes.RAST.CDS.1285 | -
Glutamate-5-semialdehyde dehydrogenase, reversible | L-Glutamate 5-phosphate + H+ + NADPH <=> L-Glutamate 5-semialdehyde + NADP+ + phosphate | cytosol | - | Psychrobacter_sp._S18_bc14__testmultiplegenomes.RAST.CDS.2840 or Psychrobacter_sp._S18_bc14__testmultiplegenomes.RAST.CDS.2841 | -
ornithine transacetylase | N(2)-acetyl-L-ornithine + L-glutamate <=> N-acetyl-L-glutamate(2-) + Ornithine | cytosol | 2.3.1.35 | Psychrobacter_sp._S18_bc14__testmultiplegenomes.RAST.CDS.762 | -
acetylglutamate kinase | N-acetyl-L-glutamate(2-) + ATP => N-acetyl-L-gamma-glutamyl phosphate(3-) + ADP | cytosol | 2.7.2.8 | Psychrobacter_sp._S18_bc14__testmultiplegenomes.RAST.CDS.3238 | -
ornithine cyclodeaminase | Ornithine => Ammonium + L-proline | cytosol | 4.3.1.12 | Psychrobacter_sp._S18_bc14__testmultiplegenomes.RAST.CDS.826 | -
L-ProlineNADP+ 5-oxidoreductase | NADP+ + L-proline <=> 1-Pyrroline-5-carboxylate + 2 H+ + NADPH | cytosol | - | Psychrobacter_sp._S18_bc14__testmultiplegenomes.RAST.CDS.2627 | -
L-ProlineNAD+ 5-Oxidoreductase | NAD+ + L-proline => 1-Pyrroline-5-carboxylate + 2 H+ + NADH | cytosol | 1.5.1.2, 1.5.99.8 | Psychrobacter_sp._S18_bc14__testmultiplegenomes.RAST.CDS.2627 | -
Proline Dehydrogenase | FAD + L-proline => 1-Pyrroline-5-carboxylate + FADH2 + H+ | cytosol | 1.5.-.-, 1.5.99.8 | Psychrobacter_sp._S18_bc14__testmultiplegenomes.RAST.CDS.858 or Psychrobacter_sp._S18_bc14__testmultiplegenomes.RAST.CDS.856 or Psychrobacter_sp._S18_bc14__testmultiplegenomes.RAST.CDS.859 or Psychrobacter_sp._S18_bc14__testmultiplegenomes.RAST.CDS.857 or Psychrobacter_sp._S18_bc14__testmultiplegenomes.RAST.CDS.855 | -
Creatinine iminohydrolase | creatinine + H2O + H+ <=> N-Methylhydantoin + Ammonium | cytosol | - | Psychrobacter_sp._S18_bc14__testmultiplegenomes.RAST.CDS.1741 | -
carboxyspermidine:NADP+ oxidoreductase | L-Aspartate 4-semialdehyde + NADPH + Putrescine <=> Carboxyspermidine + H2O + NADP+ | cytosol | 1.5.1.43 | Psychrobacter_sp._S18_bc14__testmultiplegenomes.RAST.CDS.395 | -
carboxyspermidine decarboxylase | Carboxyspermidine + 2 H+ => CO2 + Spermidine | cytosol | 4.1.1, 4.1.1.96 | Psychrobacter_sp._S18_bc14__testmultiplegenomes.RAST.CDS.392 or Psychrobacter_sp._S18_bc14__testmultiplegenomes.RAST.CDS.393 | -
5-Methylthioadenosine Phosphorylase | 5-Methylthioadenosine + phosphate => 5-Methylthio-5-deoxy-D-ribose 1-phosphate + Adenine | cytosol | 2.4.2.28 | Psychrobacter_sp._S18_bc14__testmultiplegenomes.RAST.CDS.28 or Psychrobacter_sp._S18_bc14__testmultiplegenomes.RAST.CDS.29 | -

Subsystem: Arginine and proline metabolism